Lysine biosynthesis in Campylobacter fetus subsp. fetus
Subsystem of 32019.101 (emmamglass/Bacterial_Pathogens_GENRE_Database), a genome-scale metabolic model of Campylobacter fetus subsp. fetus. It holds 12 reactions and 13 genes.
The model file names no subsystems; reactions are grouped by the subsystem or pathway that their identifiers have in BiGG, VMH, KEGG or MetaCyc, so a group may be only a fragment of its pathway.
The model names genes by KEGG entries, such as cff:CFF8240_0285. These are probably homologs, not this organism's own genes.

- Saccharopine + H2O + NAD <-> NADH + 2-Oxoglutarate + L-Lysine + H+ in the cytosol. N6-(L-1,3-Dicarboxypropyl)-L-Lysine:Nad+ Oxidoreductase (L-Lysine-Forming) (EC 1.5.1.7), encoded by cff:CFF8240_0285.
- LL-2,6-Diaminopimelate + 2-Oxoglutarate -> H2O + L-Glutamate + H+ + tetrahydrodipicolinate in the cytosol. Ll-Dap Aminotransferase (EC 2.6.1.83), encoded by noe:CLI64_20630.
- N-Succinyl-L-2,6-diaminopimelate + 2-Oxoglutarate <-> L-Glutamate + N-Succinyl-L-2-amino-6-oxopimelate in the cytosol. N-Succinyl-L-2,6-Diaminoheptanedioate:2-Oxoglutarate Amino-Transferase (EC 2.6.1.17), encoded by cff:CFF8240_0925.
- tetrahydrodipicolinate + H2O + Succinyl-CoA <-> N-Succinyl-L-2-amino-6-oxopimelate + CoA in the cytosol. Succinyl-Coa:2,3,4,5-Tetrahydropyridine-2,6-Dicarboxylate N-Succinyltransferase (EC 2.3.1.117), encoded by cff:CFF8240_0412.
- NAD + tetrahydrodipicolinate <-> Dihydrodipicolinate + NADH + H+ in the cytosol. (S)-2,3,4,5-tetrahydropyridine-2,6-dicarboxylate:NAD(P)+ oxidoreductase (EC 1.3.1.26), encoded by cfv:CFVI03293_0297.
- NADP + tetrahydrodipicolinate <-> NADPH + H+ + Dihydrodipicolinate in the cytosol. (S)-2,3,4,5-tetrahydropyridine-2,6-dicarboxylate:NAD(P)+ oxidoreductase (EC 1.3.1.26), encoded by cfv:CFVI03293_0297.
- H2O + Acetyl-CoA + tetrahydrodipicolinate <-> L-2-Acetamido-6-oxopimelate + CoA in the cytosol. Acetyl-CoA:L-2,3,4,5-tetrahydrodipicolinate N2-acetyltransferase (EC 2.3.1.89), encoded by vte:BHY08_09505.
- N-Succinyl-L-2,6-diaminopimelate + H2O <-> Succinate + LL-2,6-Diaminopimelate in the cytosol. N-Succinyl-LL-2,6-diaminoheptanedioate amidohydrolase (EC 3.5.1.18), encoded by cff:CFF8240_0627.
- LL-2,6-Diaminopimelate <-> meso-2,6-Diaminopimelate in the cytosol. DAPE (EC 5.1.1.7), encoded by cff:CFF8240_1771.
- ATP + meso-2,6-Diaminopimelate + UDP-N-acetylmuramoyl-L-alanyl-D-glutamate -> UDP-N-acetylmuramoyl-L-alanyl-D-gamma-glutamyl-meso-2-6-diaminopimelate + ADP + Phosphate + H+ in the cytosol. Udp-N-Acetylmuramoyl-L-Alanyl-D-Glutamate:(L)-Meso-2,6-Diaminoheptanedioate Gamma-Ligase (Adp-Forming) (EC 6.3.2.13), encoded by cff:CFF8240_0063.
- Ala-Ala + UDP-N-acetylmuramoyl-L-alanyl-D-gamma-glutamyl-meso-2-6-diaminopimelate + ATP <-> UDP-N-acetylmuramoyl-L-alanyl-D-glutamyl-6-carboxy-L-lysyl-D-alanyl- D-alanine + ADP + Phosphate + H+ in the cytosol. UDP-N-acetylmuramoyl-L-alanyl-D-glutamyl-meso-2,6-diaminopimeloyl-D-alanyl-D-alanine synthetase (EC 6.3.2.10, 6.3.2.15), encoded by thu:AC731_011185 or hmo:HM1_1592 or cff:CFF8240_0811.
- H+ + meso-2,6-Diaminopimelate -> CO2 + L-Lysine in the cytosol. DAP-decarboxylase (EC 4.1.1.20), encoded by cff:CFF8240_0271.

Genes: cff:CFF8240_0412, noe:CLI64_20630, cff:CFF8240_1771, cff:CFF8240_0285, thu:AC731_011185, hmo:HM1_1592, cff:CFF8240_0811, cfv:CFVI03293_0297, cff:CFF8240_0925, cff:CFF8240_0627, cff:CFF8240_0063, vte:BHY08_09505, cff:CFF8240_0271